One subsystem of 784613.4 (emmamglass/ProbioticsAndWomensHealth), a genome-scale metabolic model of Lactobacillus delbrueckii subsp. bulgaricus PB2003/044-T3-4: 3 reactions and 5 genes.
The model file names no subsystems; reactions are grouped by the subsystem or pathway that their identifiers have in BiGG, VMH, KEGG or MetaCyc, so a group may be only a fragment of its pathway.
Gene identifiers with a prefix, such as vir:X953_15095, appear to be sequence matches in KEGG and can belong to other species.

reaction | equation | compartment | EC | gene rule | PMID
Sulfatide sulfohydrolase | Sulfatide + H2O <=> Cerebroside + Sulfate + H+ | cytosol | 3.1.6.1, 3.1.6.8 | vir:X953_15095 | -
Digalactosylceramide galactohydrolase | Digalactosylceramide + H2O <=> beta D-Galactose + Cerebroside | cytosol | 3.2.1.22 | lde:LDBND_1125 | -
R06099 | LacCer + H2O <=> alpha-D-Galactose + Glucocerebroside | cytosol | 3.2.1.23 | lde:LDBND_1076 or fmg:HYN48_03960 or lrs:PX52LOC_03356 | -

Subsystem: Sphingolipid metabolism